# Sulfur cycle - Hathewaya histolytica
KEGG pathway hhw01320
Organism: Hathewaya histolytica (Prokaryotes > Bacteria > Clostridia > Hathewaya)
Genes are placed on KEGG's reference pathway by orthology. The organism may not use every step.
Only part of this genome's gene assignments is listed here.
Class: Pathway map

[Reactions]
- Hydrogen sulfide => L-Cysteine. O-Acetyl-L-serine + Hydrogen sulfide <=> L-Cysteine + Acetate (R00897, EC 2.5.1.47). Catalysed by cysteine synthase: cysK1 (NCTC503_00277), mccA (NCTC503_00810).

[Modules complete in this genome]
- Cysteine biosynthesis, serine => cysteine (M00021)
